One subsystem of akk_GCF_018847135.1 (Zhangjyfree/fast-mic-manuscript), a genome-scale metabolic model of an organism or community that the file does not name: 8 reactions and 7 genes.

1. hydrogen-carbonate:L-glutamine amido-ligase (ADP-forming, carbamate-phosphorylating), EC 6.3.5.5
   H2O + 2 ATP + L-Glutamine + H2CO3 → Phosphate + 2 H+ + 2 ADP + Carbamoylphosphate + L-Glutamate  (cytosol)
   Genes: (NZ_CP072025_1_412 or NZ_CP072025_1_694) and NZ_CP072025_1_413
   KEGG R00575; MetaNetX MNXR96485

2. Carbamoyl-phosphate:L-aspartate carbamoyltransferase, EC 2.1.3.2
   Carbamoylphosphate + L-Aspartate ⇌ Phosphate + H+ + N-Carbamoyl-L-aspartate  (cytosol)
   Genes: NZ_CP072025_1_132
   KEGG R01397; MetaNetX MNXR96080

3. (S)-Dihydroorotate amidohydrolase, EC 3.5.2.3
   H2O + S-Dihydroorotate ⇌ H+ + N-Carbamoyl-L-aspartate  (cytosol)
   Genes: NZ_CP072025_1_131 or NZ_CP072025_1_2121
   KEGG R01993; MetaNetX MNXR97428

4. rxn07456, EC 6.3.5.5
   NH3 + 2 ATP + H2CO3 → Phosphate + 2 H+ + 2 ADP + Carbamoylphosphate  (cytosol)
   Genes: (NZ_CP072025_1_412 or NZ_CP072025_1_694) and NZ_CP072025_1_413
   KEGG R07641; MetaNetX MNXR96486

5. (S)-dihydroorotate:quinone oxidoreductase, EC 1.3.5.2
   S-Dihydroorotate + Ubiquinone-8 → Orotate + Ubiquinol-8  (cytosol)
   Genes: NZ_CP072025_1_425

6. Orotidine-5'-phosphate:diphosphate phospho-alpha-D-ribosyl-transferase, EC 2.4.2.10
   PRPP + Orotate → PPi + H+ + Orotidylic acid  (cytosol)
   KEGG R01870; MetaNetX MNXR102231

7. orotidine-5'-phosphate carboxy-lyase (UMP-forming), EC 4.1.1.23
   H+ + Orotidylic acid → CO2 + UMP  (cytosol)
   KEGG R00965; MetaNetX MNXR102190

8. 5-fluorouridine monophosphate:diphosphate phospho-alpha-D-ribosyl-transferase, EC 2.4.2.10
   PRPP + 5-FU → PPi + 5-Fluorouridine monophosphate  (cytosol)
   KEGG R08231; MetaNetX MNXR95071

Subsystem: UMP biosynthesis II